Path2Models BMID000000141221: Thiamine metabolism
Organism: Pectobacterium carotovorum subsp. carotovorum (strain PC1)
13 reactions and 11 genes.
The model assigns no subsystems; reactions are grouped by the KEGG pathway of their KEGG reaction, so a group may be only a fragment of its pathway. Arrows are two-way because the pipeline did not curate directions.

reaction | equation | compartment | EC | gene rule | PMID
L-cysteine:[ThiI] sulfurtransferase | L-cysteine zwitterion + [Enzyme]-cysteine <=> L-alanine zwitterion + [Enzyme]-S-sulfanylcysteine | intracellular | 2.8.1.7 | PC1_2446 or PC1_3031 | -
R07461 | [Enzyme]-S-sulfanylcysteine + C15813 <=> C15814 | intracellular | - | PC1_1033 | -
ATP:4-methyl-5-(2-hydroxyethyl)-thiazole 2-phosphotransferase | H(+) + ADP + 4-methyl-5-(2-phosphonatooxyethyl)thiazole(2-) <=> ATP + 5-(2-hydroxyethyl)-4-methylthiazole | intracellular | 2.7.1.50 | PC1_2980 | -
ATP:4-amino-2-methyl-5-phosphomethylpyrimidine phosphotransferase | 2-Methyl-4-amino-5-hydroxymethylpyrimidine diphosphate + ADP <=> ATP + 4-amino-2-methyl-5-phosphonatomethylpyrimidine(2-) | intracellular | 2.7.4.7 | PC1_2979 | -
ATP:4-amino-5-hydroxymethyl-2-methylpyrimidine 5-phosphotransferase | H(+) + ADP + 4-amino-2-methyl-5-phosphonatomethylpyrimidine(2-) <=> ATP + 4-amino-5-hydroxymethyl-2-methylpyrimidine | intracellular | 2.7.1.49 | PC1_2979 | -
R03472 | 4-amino-5-hydroxymethyl-2-methylpyrimidine <=> 5-amino-1-(5-phosphonato-D-ribosyl)imidazol-3-ium | intracellular | - | PC1_0216 | -
2-methyl-4-amino-5-hydroxymethylpyrimidine-diphosphate:4-methyl-5-(2-phosphoethyl)-thiazole 2-methyl-4-aminopyridine-5-methenyltransferase | H(+) + 2-Methyl-4-amino-5-hydroxymethylpyrimidine diphosphate + 4-methyl-5-(2-phosphonatooxyethyl)thiazole(2-) <=> diphosphate(3-) + thiamine(1+) monophosphate(2-) | intracellular | 2.5.1.3 | PC1_0215 | -
ATP:[ThiS] adenylyltransferase | diphosphate(3-) + C15813 <=> C15810 + ATP | intracellular | 2.7.7.73 | PC1_0214 | -
ATP:thiamin-phosphate phosphotransferase | ATP + thiamine(1+) monophosphate(2-) <=> ADP + Thiamine diphosphate | intracellular | 2.7.4.16 | PC1_1028 | -
Thiamin diphosphate phosphohydrolase | H2O + Thiamine diphosphate <=> H(+) + thiamine(1+) monophosphate(2-) + phosphate | intracellular | 3.6.1.15 | PC1_1028 | -
ATP:thiamine phosphotransferase | H(+) + thiamine(1+) monophosphate(2-) + ADP <=> ATP + Thiamine | intracellular | 2.7.1.89 | PC1_2489 | -
thiamin monophosphate phosphohydrolase | H2O + thiamine(1+) monophosphate(2-) <=> phosphate + Thiamine | intracellular | 3.1.3.- | PC1_2489 | -
1-Deoxy-D-xylulose-5-phosphate pyruvate-lyase (carboxylating) | H(+) + pyruvate + D-glyceraldehyde 3-phosphate <=> CO(2) + 1-deoxy-D-xylulose 5-phosphate(2-) | intracellular | 2.2.1.7 | PC1_1030 | -